Starch and sucrose metabolism - Acidovorax carolinensis P4
KEGG pathway acip00500
Organism: Acidovorax carolinensis P4 (Prokaryotes > Bacteria > Betaproteobacteria > Acidovorax)
Genes are placed on KEGG's reference pathway by orthology. The organism may not use every step.
Only part of this genome's gene assignments is listed here.
Class: Metabolism > Carbohydrate metabolism

Reactions:
  D-Glucose 1-phosphate => UDP-glucose. UTP + D-Glucose 1-phosphate <=> Diphosphate + UDP-glucose (R00289, EC 2.7.7.9). Catalysed by UTP--glucose-1-phosphate uridylyltransferase: CBP36_06065.
